JB_bin_30_pep (JianfengLiu1/Biohydrogen_GEMs_iMeta): Heavy Metal Tolerance
Organism: an organism or community that the file does not name
5 reactions and 2 genes.
The model file names no subsystems; reactions are grouped by the subsystem or pathway that their identifiers have in BiGG, VMH, KEGG or MetaCyc, so a group may be only a fragment of its pathway.

1. Cadmium  Cd2  transport out via proton antiport  cytosolexternal (CD2t5)
   Cadmium [cytosol] + H+ [periplasm] -> Cadmium [extracellular space] + H+ [cytosol]
   Genes: JB_bin_30_GM001564

2. Cadmium  Cd2  transport out via proton antiport  periplasmexternal (CD2t6)
   Cadmium [periplasm] + H+ [periplasm] -> Cadmium [extracellular space] + H+ [cytosol]
   Genes: JB_bin_30_GM001564

3. Copper  Cu2  transport out via proton antiport  periplasm (CU2t4pp)
   Copper [cytosol] + H+ [periplasm] + Potassium [periplasm] -> Copper [periplasm] + H+ [cytosol] + Potassium [cytosol]
   Genes: JB_bin_30_GM001541

4. Zinc  Zn2  transport out via proton antiport  cytosolexternal (ZN2t5)
   H+ [periplasm] + Zinc [cytosol] -> H+ [cytosol] + Zinc [extracellular space]
   Genes: JB_bin_30_GM001564

5. Zinc  Zn2  transport out via proton antiport  periplasmexternal (ZN2t6)
   H+ [periplasm] + Zinc [periplasm] -> H+ [cytosol] + Zinc [extracellular space]
   Genes: JB_bin_30_GM001564